Monobactam biosynthesis - Rhodococcus sp. 11-3
KEGG pathway rhou00261
Organism: Rhodococcus sp. 11-3 (Prokaryotes > Bacteria > Actinomycetota > Rhodococcus)
The steps and any description are KEGG's general ones. This genome's genes are matched to them by orthology.
Only part of this genome's gene assignments is listed here.
Class: Metabolism > Biosynthesis of other secondary metabolites

## Reactions
- Sulfate => Adenylyl sulfate. ATP + Sulfate <=> Diphosphate + Adenylyl sulfate (R00529, EC 2.7.7.4). Catalysed by bifunctional enzyme CysN/CysC: cysC (KZJ41_11275).
- (2S,4S)-4-Hydroxy-2,3,4,5-tetrahydrodipicolinate => 2,3,4,5-Tetrahydrodipicolinate. 2,3,4,5-Tetrahydrodipicolinate + NAD+ + H2O <=> (2S,4S)-4-Hydroxy-2,3,4,5-tetrahydrodipicolinate + NADH + H+ (R04198, EC 1.17.1.8). Catalysed by 4-hydroxy-tetrahydrodipicolinate reductase: dapB (KZJ41_12895).
- (2S,4S)-4-Hydroxy-2,3,4,5-tetrahydrodipicolinate => 2,3,4,5-Tetrahydrodipicolinate. 2,3,4,5-Tetrahydrodipicolinate + NADP+ + H2O <=> (2S,4S)-4-Hydroxy-2,3,4,5-tetrahydrodipicolinate + NADPH + H+ (R04199, EC 1.17.1.8). Catalysed by 4-hydroxy-tetrahydrodipicolinate reductase: dapB.
